One subsystem of AGORA2 Salmonella enterica subsp enterica serovar Schwarzengrund str CVM19633, a genome-scale metabolic model of Salmonella enterica subsp enterica serovar Schwarzengrund str CVM19633, version 2.01: 33 reactions and 64 genes.

1. S-(2-Hydroxyacyl)glutathione hydrolase
   H2O + S-(2-Hydroxyacyl)glutathione <=> 2-Hydroxy carboxylate + Reduced glutathione  (cytosol)
   Genes: WP_000286123.1

2. Lactoylglutathione Lyase, EC 4.4.1.5
   Reduced glutathione + methylglyoxal => (R)-S-lactoylglutathionate(1-)  (cytosol)
   Genes: WP_001237789.1 or SESB_RS04145
   Rhea 19072; KEGG R02530; MetaNetX MNXR100355

3. Hydroxyacylglutathione Hydrolase, EC 3.1.2.6
   H2O + (R)-S-lactoylglutathionate(1-) => Reduced glutathione + H+ + D-lactate  (cytosol)
   Genes: (WP_001052773.1 or SESB_RS17845) or WP_000286123.1
   Rhea 25248; KEGG R01736; MetaNetX MNXR100353

4. D-Lactate dehydrogenase irreversible, EC 1.1.2.4, 1.1.2.5
   2 Ferricytochrome c + D-lactate => 2 Ferrocytochrome C + 2 H+ + Pyruvate  (cytosol)
   Genes: SESB_RS05260 or SESB_RS07725 or WP_000095235.1
   MetaNetX MNXR68632

5. 2-aceto-2-hydroxybutanoate synthase, EC 2.2.1.6
   2-Oxobutanoate + H+ + Pyruvate => (S)-2-Aceto-2-hydroxybutanoate + CO2  (cytosol)
   Genes: WP_000168439.1
   MetaNetX MNXR76182

6. acetylenedicarboxylate carboxy-lyase (pyruvate-forming)
   Acetylenedicarboxylate + H2O + H+ <=> CO2 + Pyruvate  (cytosol)
   Genes: WP_001173242.1

7. D-Lactate Dehydrogenase, EC 1.1.1.28
   D-lactate + NAD+ <=> H+ + NADH + Pyruvate  (cytosol)
   Genes: (SESB_RS05260 or SESB_RS07725 or WP_000095235.1) or (SESB_RS05260 or WP_000095235.1 or SESB_RS07725)
   Rhea 16372; KEGG R00704; MetaNetX MNXR101037

8. pyruvate formate lyase, EC 2.3.1.54
   CoA + Pyruvate => Acetyl-CoA + Formate  (cytosol)
   Genes: (SESB_RS10115 or SESB_RS09660 or SESB_RS14730) or (SESB_RS09665 or SESB_RS10100)
   MetaNetX MNXR4175

9. acetaldehyde dehydrogenase (acetylating), EC 1.2.1.10
   Acetaldehyde + CoA + NAD+ <=> Acetyl-CoA + H+ + NADH  (cytosol)
   Genes: SESB_RS14105 or SESB_RS16010
   MetaNetX MNXR353

10. Acetyl-CoA:carbon-dioxide ligase (ADP-forming), EC 6.4.1.2
   Acetyl-CoA + Carboxybiotin-carboxyl-carrier protein => Holocarboxylase (biotin covalent bound to Lys residue of apoC) + Malonyl-CoA  (cytosol)
   Genes: SESB_RS12285 and SESB_RS02050
   MetaNetX MNXR48676

11. Pyruvate-flavodoxin oxidoreductase (EC 1.2.7.-), EC 1.2.7.1
   Acetyl-CoA + CO2 + Reduced ferredoxin <=> CoA + Oxidized ferredoxin + H+ + Pyruvate  (cytosol)
   Genes: SESB_RS05280
   MetaNetX MNXR84837

12. pyruvate oxidase, EC 1.2.2.2
   H2O + Pyruvate + Ubiquinone-8 => Acetate + CO2 + Ubiquinol-8  (cytosol)
   Genes: SESB_RS09935
   MetaNetX MNXR55841

13. acetate kinase, EC 2.7.2.1
   Acetate + ATP <=> Acetyl phosphate + ADP  (cytosol)
   Genes: (SESB_RS14735 or WP_000120645.1 or WP_000095689.1 or SESB_RS12135) or (WP_001001855.1 or SESB_RS14735)
   MetaNetX MNXR390

14. acylphosphatase (2), EC 3.6.1.7
   Acetyl phosphate + H2O => Acetate + H+ + phosphate  (cytosol)
   Genes: SESB_RS11220
   MetaNetX MNXR461

15. Pyrophosphate:acetate phosphotransferase
   Acetate + Diphosphate => Acetyl phosphate + phosphate  (cytosol)
   Genes: SESB_RS00260 or WP_000428751.1
   MetaNetX MNXR8294

16. phosphotransacetylase, EC 2.3.1.8
   Acetyl-CoA + phosphate <=> Acetyl phosphate + CoA  (cytosol)
   Genes: SESB_RS12140 or WP_000086692.1 or WP_000582917.1
   MetaNetX MNXR4502

17. pyruvate decarboxylase, EC 4.1.1.1
   H+ + Pyruvate => Acetaldehyde + CO2  (cytosol)
   Genes: SESB_RS12480 or SESB_RS12480
   MetaNetX MNXR4550

18. pyruvate oxidase, EC 1.2.3.3
   H+ + O2 + phosphate + Pyruvate => Acetyl phosphate + CO2 + Hydrogen peroxide  (cytosol)
   Genes: WP_000815323.1
   MetaNetX MNXR4372

19. D-lactate dehydrogenase, EC 1.1.2.4
   D-lactate + Ubiquinone-8 => Pyruvate + Ubiquinol-8  (cytosol)
   Genes: SESB_RS07725 or WP_000095235.1 or SESB_RS05260
   MetaNetX MNXR69308

20. aldehyde dehydrogenase (aminoacetaldehyde, nad[c]), EC 1.2.1.3
   Aminoacetaldehyde + H2O + NAD+ <=> Glycine + 2 H+ + NADH  (cytosol)
   Genes: WP_001097664.1 or WP_000153505.1 or SESB_RS15295 or WP_001075649.1 or WP_000183993.1 or WP_000985846.1
   MetaNetX MNXR27865

21. (R)-Acetoin racemase
   (R)-Acetoin <=> (S)-Acetoin  (cytosol)
   Genes: SESB_RS13685 or SESB_RS02320 or WP_000816283.1

22. 2-Oxogluterate synthase, EC 1.2.4.2, 1.8.1.4, 2.3.1.61
   CO2 + NADH + Succinyl-CoA => 2-Oxoglutarate + CoA + NAD+  (cytosol)
   Genes: SESB_RS18905 or SESB_RS18910 or WP_000972972.1
   MetaNetX MNXR595

23. alcohol dehydrogenase (glycerol), EC 1.1.1.1
   D-Glyceraldehyde + H+ + NADH <=> Glycerol + NAD+  (cytosol)
   Genes: SESB_RS00365 or WP_000864927.1 or WP_000152563.1 or SESB_RS03245 or SESB_RS04860 or SESB_RS14105
   MetaNetX MNXR68334

24. 2-Hydroxyethylenedicarboxylate hydro-lyase
   enol-Oxaloacetate <=> Acetylenedicarboxylate + H2O  (cytosol)
   Genes: WP_001173242.1

25. Lactaldehyde Dehydrogenase, EC 1.2.1.22
   H2O + (S)-lactaldehyde + NAD+ => 2 H+ + L-lactate + NADH  (cytosol)
   Genes: SESB_RS03235 or SESB_RS13505
   Rhea 14280; KEGG R01446; MetaNetX MNXR101018

26. S lactate acetaldehyde lyase formate forming
   L-lactate => Acetaldehyde + Formate  (cytosol)
   Genes: SESB_RS00730

27. L-Lactate dehydrogenase, irreversible
   2 Ferricytochrome c + L-lactate => 2 Ferrocytochrome C + 2 H+ + Pyruvate  (cytosol)
   Genes: SESB_RS03310

28. L-Lactate dehydrogenase (ubiquinone), EC 1.1.2.3
   L-lactate + Ubiquinone-8 => Pyruvate + Ubiquinol-8  (cytosol)
   Genes: SESB_RS03310
   MetaNetX MNXR55668

29. L-Lactate dehydrogenase (menaquinone), EC 1.1.2.3
   L-lactate + Menaquinone 8 => Menaquinol 8 + Pyruvate  (cytosol)
   Genes: SESB_RS03310
   MetaNetX MNXR69304

30. Lactaldehyde reductase (glycolaldehyde)
   glycolaldehyde + H+ + NADH <=> 1,2-Ethanediol + NAD+  (cytosol)
   Genes: SESB_RS06350 or WP_000013562.1 or WP_000009253.1
   MetaNetX MNXR14888

31. Malic Enzyme (NADP), EC 1.1.1.40
   L-malate + NADP+ => CO2 + NADPH + Pyruvate  (cytosol)
   Genes: SESB_RS15970 or WP_000344300.1
   Rhea 18256; KEGG R00216; MetaNetX MNXR101443

32. Methylglyoxal Synthase, EC 4.2.3.3
   Dihydroxyacetone phosphate => methylglyoxal + phosphate  (cytosol)
   Genes: WP_000424187.1 or SESB_RS11185
   Rhea 17940; KEGG R01016; MetaNetX MNXR101551

33. phosphoenolpyruvate carboxylase, EC 4.1.1.31
   CO2 + H2O + Phosphoenolpyruvate => H+ + Oxaloacetate + phosphate  (cytosol)
   Genes: WP_001005549.1 or SESB_RS13840

Subsystem: Pyruvate metabolism